One subsystem of Gut microbiome atlas model msp_0299, a genome-scale metabolic model of [Eubacterium] ramulus (metagenomic species pangenome msp_0299): 6 reactions.
The model file names no subsystems; reactions are grouped by the subsystem or pathway that their identifiers have in BiGG, VMH, KEGG or MetaCyc, so a group may be only a fragment of its pathway.

- H2O + LacCer → beta D-Galactose + Glucocerebroside in the cytosol. beta-D-Galactosyl-1,4-beta-D-glucosylceramide galactohydrolase (EC 3.2.1.23), no gene assigned.
- H2O + Glucocerebroside → D-Glucose + Ceramide in the cytosol. D-Glucosyl-N-acylsphingosine glucohydrolase (EC 3.2.1.45), no gene assigned.
- H2O + GM4 → Neu5Ac + Cerebroside in the cytosol. Acylneuraminyl hydrolase (EC 3.2.1.18), no gene assigned.
- H2O + Sulfatide → Sulfate + H+ + Cerebroside in the cytosol. Sulfatide sulfohydrolase (EC 3.1.6.1, 3.1.6.8), no gene assigned.
- H2O + LacCer → Galactose + Glucocerebroside in the cytosol. beta-D-Galactosyl-1,4-beta-D-glucosylceramide galactohydrolase (EC 3.2.1.23), no gene assigned.
- H2O + Digalactosylceramide → Galactose + Cerebroside in the cytosol. Digalactosylceramide galactohydrolase (EC 3.2.1.22), no gene assigned.

Subsystem: Sphingolipid metabolism